One subsystem of Lactobacillus murinus strain EF-1 (Tjmoutinho/Lactobacillus), a genome-scale metabolic model of Ligilactobacillus murinus: 7 reactions and 6 genes.
The model file names no subsystems; reactions are grouped by the subsystem or pathway that their identifiers have in BiGG, VMH, KEGG or MetaCyc, so a group may be only a fragment of its pathway.

1. D-erythrose 4-phosphate:NAD+ oxidoreductase, EC 1.2.1.72
   H2O + NAD + D-Erythrose4-phosphate -> NADH + 2 H+ + 4-Phosphoerythronate  (cytosol)
   Genes: 1622_._15_._peg_._2176

2. ATP:pyridoxal 5'-phosphotransferase, EC 2.7.1.35
   ATP + Pyridoxal <-> ADP + Pyridoxal phosphate + H+  (cytosol)
   Genes: (1622_._15_._peg_._1643 or 1622_._15_._peg_._338) or 1622_._15_._peg_._1678

3. O-Phospho-4-hydroxy-L-threonine phospho-lyase (adding water), EC 4.2.3.1
   H2O + 4-(Phosphonooxy)-threonine -> Phosphate + 4-Hydroxy-L-threonine  (cytosol)
   Genes: 1622_._15_._peg_._1680

4. ATP:pyridoxine 5'-phosphotransferase, EC 2.7.1.-, 2.7.1.35
   ATP + Pyridoxol <-> ADP + H+ + Pyridoxine phosphate  (cytosol)
   Genes: (1622_._15_._peg_._1643 or 1622_._15_._peg_._338) or 1622_._15_._peg_._1678

5. ATP:pyridoxal 5'-phosphotransferase, EC 2.7.1.35
   ATP + PM <-> ADP + H+ + Pyridoxamine phosphate  (cytosol)
   Genes: (1622_._15_._peg_._1643 or 1622_._15_._peg_._338) or 1622_._15_._peg_._1678

6. O-Phospho-4-hydroxy-L-threonine:2-oxoglutarate aminotransferase, EC 2.6.1.52
   2-Oxoglutarate + 4-(Phosphonooxy)-threonine <-> L-Glutamate + 2-Oxo-3-hydroxy-4-phosphobutanoate  (cytosol)
   Genes: 1622_._15_._peg_._400

7. Pyridoxal 5-phosphate synthase
   L-Glutamine + Glyceraldehyde3-phosphate + D-Ribulose5-phosphate -> 3 H2O + Phosphate + Pyridoxal phosphate + L-Glutamate + H+  (cytosol)

Genes: 1622_._15_._peg_._2176, 1622_._15_._peg_._1643, 1622_._15_._peg_._338, 1622_._15_._peg_._1678, 1622_._15_._peg_._1680, 1622_._15_._peg_._400

Subsystem: Vitamin B6 metabolism